One subsystem of blankName (saracardoso/Metabolic_Models), a genome-scale metabolic model of Homo sapiens: 67 reactions and 17 genes.

- AMP + butyryl-CoA + PPi ⇌ ATP + butyrate + CoA in the cytosol. MAR00156 (EC 6.2.1.2), encoded by ACSM3 or ACSM2B or ACSM1 or ACSM5 or ACSM2A or ACSM4.
- AMP + pentanoyl-CoA + PPi ⇌ ATP + CoA + valeric acid in the cytosol. MAR00165 (EC 6.2.1.2), encoded by ACSM3 or ACSM2B or ACSM1 or ACSM5 or ACSM2A or ACSM4.
- AMP + hexanoyl-CoA + PPi ⇌ ATP + CoA + hexanoic acid in the cytosol. MAR00168 (EC 6.2.1.2), encoded by ACSM3 or ACSM2B or ACSM1 or ACSM5 or ACSM2A or ACSM4.
- AMP + heptanoyl-CoA + PPi → ATP + CoA + heptylic acid in the cytosol. MAR00171 (EC 6.2.1.2), encoded by ACSM3 or ACSM2B or ACSM1 or ACSM5 or ACSM2A or ACSM4. Closed in the default model.
- AMP + octanoyl-CoA + PPi ⇌ ATP + CoA + octanoic acid in the cytosol. MAR00174 (EC 6.2.1.2), encoded by ACSM3 or ACSM2B or ACSM1 or ACSM5 or ACSM2A or ACSM4.
- AMP + nonanoyl-CoA + PPi → ATP + CoA + nonanoic acid in the cytosol. MAR00177 (EC 6.2.1.2), encoded by ACSM3 or ACSM2B or ACSM1 or ACSM5 or ACSM2A or ACSM4. Closed in the default model.
- AMP + decanoyl-CoA + PPi ⇌ ATP + CoA + decanoic acid in the cytosol. MAR00180 (EC 6.2.1.2), encoded by ACSM3 or ACSM2B or ACSM1 or ACSM5 or ACSM2A or ACSM4.
- AMP + PPi + undecanoyl-CoA → ATP + CoA + undecylic acid in the cytosol. MAR00184 (EC 6.2.1.2), encoded by ACSM3 or ACSM2B or ACSM1 or ACSM5 or ACSM2A or ACSM4. Closed in the default model.
- AMP + lauroyl-CoA + PPi ⇌ ATP + CoA + lauric acid in the cytosol. MAR00188 (EC 6.2.1.3), encoded by ACSL4 or ACSBG1 or ACSL3 or ACSBG2 or SLC27A2 or ACSL1 or ACSL6 or ACSL5 or MEIKIN.
- AMP + PPi + tridecanoyl-CoA ⇌ ATP + CoA + tridecylic acid in the cytosol. MAR00192 (EC 6.2.1.3), encoded by ACSL4 or ACSBG1 or ACSL3 or ACSBG2 or SLC27A2 or ACSL1 or ACSL6 or ACSL5 or MEIKIN.
- AMP + myristoyl-CoA + PPi ⇌ ATP + CoA + myristic acid in the cytosol. MAR00196 (EC 6.2.1.3), encoded by ACSL4 or ACSBG1 or ACSL3 or ACSBG2 or SLC27A2 or ACSL1 or ACSL6 or ACSL5 or MEIKIN.
- (9E)-tetradecenoic acid + ATP + CoA ⇌ (9E)-tetradecenoyl-CoA + AMP + PPi in the cytosol. MAR00200 (EC 6.2.1.3), encoded by ACSL4 or ACSBG1 or ACSL3 or ACSBG2 or SLC27A2 or ACSL1 or ACSL6 or ACSL5 or MEIKIN.
- (7Z)-tetradecenoic acid + ATP + CoA ⇌ (7Z)-tetradecenoyl-CoA + AMP + PPi in the cytosol. MAR00204 (EC 6.2.1.3), encoded by ACSL4 or ACSBG1 or ACSL3 or ACSBG2 or SLC27A2 or ACSL1 or ACSL6 or ACSL5 or MEIKIN.
- 5-tetradecenoyl-CoA + AMP + PPi ⇌ ATP + CoA + physeteric acid in the cytosol. MAR00209 (EC 6.2.1.3), encoded by ACSL4 or ACSBG1 or ACSL3 or ACSBG2 or SLC27A2 or ACSL1 or ACSL6 or ACSL5 or MEIKIN.
- AMP + pentadecanoyl-CoA + PPi ⇌ ATP + CoA + pentadecylic acid in the cytosol. MAR00213 (EC 6.2.1.3), encoded by ACSL4 or ACSBG1 or ACSL3 or ACSBG2 or SLC27A2 or ACSL1 or ACSL6 or ACSL5 or MEIKIN.
- AMP + palmitoyl-CoA + PPi → ATP + CoA + palmitate in the cytosol. MAR00217 (EC 6.2.1.3), encoded by ACSL4 or ACSBG1 or ACSL3 or ACSBG2 or SLC27A2 or ACSL1 or ACSL6 or ACSL5 or MEIKIN. PMID 8584017, 10548543, 17379924, 17681178, 10548543. Closed in the default model.
- AMP + palmitoleoyl-CoA + PPi ⇌ ATP + CoA + palmitolate in the cytosol. MAR00226 (EC 6.2.1.3), encoded by ACSL4 or ACSBG1 or ACSL3 or ACSBG2 or SLC27A2 or ACSL1 or ACSL6 or ACSL5 or MEIKIN. PMID 8584017, 9784915, 10479480.
- 7-hexadecenoyl-CoA + AMP + PPi → 7-palmitoleic acid + ATP + CoA in the cytosol. MAR00233 (EC 6.2.1.3), encoded by ACSL4 or ACSBG1 or ACSL3 or ACSBG2 or SLC27A2 or ACSL1 or ACSL6 or ACSL5 or MEIKIN. Closed in the default model.
- AMP + heptadecanoyl-CoA + PPi ⇌ ATP + CoA + margaric acid in the cytosol. MAR00237 (EC 6.2.1.3), encoded by ACSL4 or ACSBG1 or ACSL3 or ACSBG2 or SLC27A2 or ACSL1 or ACSL6 or ACSL5 or MEIKIN.
- (10Z)-heptadecenoic acid + ATP + CoA ⇌ (10Z)-heptadecenoyl-CoA + AMP + PPi in the cytosol. MAR00241 (EC 6.2.1.3), encoded by ACSL4 or ACSBG1 or ACSL3 or ACSBG2 or SLC27A2 or ACSL1 or ACSL6 or ACSL5 or MEIKIN.
- 9-heptadecenoyl-CoA + AMP + PPi ⇌ 9-heptadecylenic acid + ATP + CoA in the cytosol. MAR00245 (EC 6.2.1.3), encoded by ACSL4 or ACSBG1 or ACSL3 or ACSBG2 or SLC27A2 or ACSL1 or ACSL6 or ACSL5 or MEIKIN.
- AMP + PPi + stearoyl-CoA ⇌ ATP + CoA + stearate in the cytosol. MAR00249 (EC 6.2.1.3), encoded by ACSL4 or ACSBG1 or ACOT2 or ACSL3 or ACSBG2 or SLC27A2 or ACSL1 or ACSL6 or ACOT4 or ACSL5 or MEIKIN. PMID 8584017.
- (13Z)-octadecenoic acid + ATP + CoA → (13Z)-octadecenoyl-CoA + AMP + PPi in the cytosol. MAR00255 (EC 6.2.1.3), encoded by ACSL4 or ACSBG1 or ACSL3 or ACSBG2 or SLC27A2 or ACSL1 or ACSL6 or ACSL5 or MEIKIN. Closed in the default model.
- (13Z)-octadecenoyl-CoA + AMP + PPi → (7Z)-octadecenoic acid + ATP + CoA in the cytosol. MAR00271 (EC 6.2.1.3), encoded by ACSL4 or ACSBG1 or ACSL3 or ACSBG2 or SLC27A2 or ACSL1 or ACSL6 or ACSL5 or MEIKIN. Closed in the default model.
- AMP + cis-vaccenoyl-CoA + PPi ⇌ ATP + cis-vaccenic acid + CoA in the cytosol. MAR00259 (EC 6.2.1.3), encoded by ACSL4 or ACSBG1 or ACSL3 or ACSBG2 or SLC27A2 or ACSL1 or ACSL6 or ACSL5 or MEIKIN.
- ATP + CoA + oleate → AMP + oleoyl-CoA + PPi in the cytosol. MAR00263 (EC 6.2.1.3), encoded by ACSL4 or ACSBG1 or ACSL3 or ACSBG2 or SLC27A2 or ACSL1 or ACSL6 or ACSL5 or MEIKIN. PMID 8584017.
- (9E)-octadecenoyl-CoA + AMP + PPi → ATP + CoA + elaidate in the cytosol. MAR00267 (EC 6.2.1.3), encoded by ACSL4 or ACSBG1 or ACSL3 or ACSBG2 or SLC27A2 or ACSL1 or ACSL6 or ACSL5 or MEIKIN. Closed in the default model.
- (6Z,9Z)-octadecadienoic acid + ATP + CoA → (6Z,9Z)-octadecadienoyl-CoA + AMP + PPi in the cytosol. MAR00275 (EC 6.2.1.3), encoded by ACSL4 or ACSBG1 or ACSL3 or ACSBG2 or SLC27A2 or ACSL1 or ACSL6 or ACSL5 or MEIKIN. Closed in the default model.
- AMP + nonadecanoyl-CoA + PPi ⇌ ATP + CoA + nonadecylic acid in the cytosol. MAR00279 (EC 6.2.1.3), encoded by ACSL4 or ACSBG1 or ACSL3 or ACSBG2 or SLC27A2 or ACSL1 or ACSL6 or ACSL5 or MEIKIN.
- AMP + eicosanoyl-CoA + PPi → ATP + CoA + eicosanoate in the cytosol. MAR00283 (EC 6.2.1.3), encoded by ACSL4 or ACSBG1 or ACSL3 or ACSBG2 or SLC27A2 or ACSL1 or ACSL6 or ACSL5 or MEIKIN. Closed in the default model.
- (13Z)-eicosenoic acid + ATP + CoA ⇌ (13Z)-eicosenoyl-CoA + AMP + PPi in the cytosol. MAR00289 (EC 6.2.1.3), encoded by ACSL4 or ACSBG1 or ACSL3 or ACSBG2 or SLC27A2 or ACSL1 or ACSL6 or ACSL5 or MEIKIN.
- (11Z)-eicosenoyl-CoA + AMP + PPi ⇌ ATP + cis-gondoic acid + CoA in the cytosol. MAR00293 (EC 6.2.1.3), encoded by ACSL4 or ACSBG1 or ACSL3 or ACSBG2 or SLC27A2 or ACSL1 or ACSL6 or ACSL5 or MEIKIN.
- 9-eicosenoic acid + ATP + CoA ⇌ 9-eicosenoyl-CoA + AMP + PPi in the cytosol. MAR00297 (EC 6.2.1.3), encoded by ACSL4 or ACSBG1 or ACSL3 or ACSBG2 or SLC27A2 or ACSL1 or ACSL6 or ACSL5 or MEIKIN.
- (8Z,11Z)-eicosadienoyl-CoA + AMP + PPi ⇌ 8,11-eicosadienoic acid + ATP + CoA in the cytosol. MAR00301 (EC 6.2.1.3), encoded by ACSL4 or ACSBG1 or ACSL3 or ACSBG2 or SLC27A2 or ACSL1 or ACSL6 or ACSL5 or MEIKIN.
- (5Z,8Z,11Z)-eicosatrienoyl-CoA + AMP + PPi ⇌ ATP + CoA + mead acid in the cytosol. MAR00305 (EC 6.2.1.3), encoded by ACSL4 or ACSBG1 or ACSL3 or ACSBG2 or SLC27A2 or ACSL1 or ACSL6 or ACSL5 or MEIKIN.
- AMP + heneicosanoyl-CoA + PPi ⇌ ATP + CoA + henicosanoic acid in the cytosol. MAR00309 (EC 6.2.1.3), encoded by ACSL4 or ACSBG1 or ACSL3 or ACSBG2 or SLC27A2 or ACSL1 or ACSL6 or ACSL5 or MEIKIN.
- AMP + docosanoyl-CoA + PPi ⇌ ATP + behenic acid + CoA in the cytosol. MAR00313 (EC 6.2.1.3), encoded by ACSL4 or ACSBG1 or ACSL3 or ACSBG2 or SLC27A2 or ACSL1 or ACSL6 or ACSL5 or MEIKIN.
- (13Z)-docosenoyl-CoA + AMP + PPi ⇌ ATP + cis-erucic acid + CoA in the cytosol. MAR00319 (EC 6.2.1.3), encoded by ACSL4 or ACSBG1 or ACSL3 or ACSBG2 or SLC27A2 or ACSL1 or ACSL6 or ACSL5 or MEIKIN.
- (11Z)-docosenoyl-CoA + AMP + PPi ⇌ ATP + cis-cetoleic acid + CoA in the cytosol. MAR00323 (EC 6.2.1.3), encoded by ACSL4 or ACSBG1 or ACSL3 or ACSBG2 or SLC27A2 or ACSL1 or ACSL6 or ACSL5 or MEIKIN.
- AMP + PPi + tricosanoyl-CoA ⇌ ATP + CoA + tricosanoic acid in the cytosol. MAR00327 (EC 6.2.1.3), encoded by ACSL4 or ACSBG1 or ACSL3 or ACSBG2 or SLC27A2 or ACSL1 or ACSL6 or ACSL5 or MEIKIN.
- AMP + PPi + tetracosanoyl-CoA → ATP + CoA + lignocerate in the cytosol. MAR00331 (EC 6.2.1.3), encoded by ACSL4 or ACSBG1 or ACSL3 or ACSBG2 or SLC27A2 or ACSL1 or ACSL6 or ACSL5 or MEIKIN. Closed in the default model.
- (15Z)-tetracosenoyl-CoA + AMP + PPi ⇌ ATP + CoA + nervonic acid in the cytosol. MAR00337 (EC 6.2.1.3), encoded by ACSL4 or ACSBG1 or ACSL3 or ACSBG2 or SLC27A2 or ACSL1 or ACSL6 or ACSL5 or MEIKIN.
- AMP + hexacosanoyl-CoA + PPi ⇌ ATP + cerotic acid + CoA in the cytosol. MAR00341 (EC 6.2.1.3), encoded by ACSL4 or ACSBG1 or ACSL3 or ACSBG2 or SLC27A2 or ACSL1 or ACSL6 or ACSL5 or MEIKIN.
- AMP + hexacosenoyl-CoA + PPi ⇌ ATP + CoA + ximenic acid in the cytosol. MAR00345 (EC 6.2.1.3), encoded by ACSL4 or ACSBG1 or ACSL3 or ACSBG2 or SLC27A2 or ACSL1 or ACSL6 or ACSL5 or MEIKIN.
- AMP + linolenoyl-CoA + PPi ⇌ ATP + CoA + linolenate in the cytosol. MAR00349 (EC 6.2.1.3), encoded by ACSL4 or ACSBG1 or ACSL3 or ACSBG2 or SLC27A2 or ACSL1 or ACSL6 or ACSL5 or MEIKIN.
- (6Z,9Z,12Z,15Z)-octadecatetraenoyl-CoA + AMP + PPi ⇌ ATP + CoA + stearidonic acid in the cytosol. MAR00353 (EC 6.2.1.3), encoded by ACSL4 or ACSBG1 or ACSL3 or ACSBG2 or SLC27A2 or ACSL1 or ACSL6 or ACSL5 or MEIKIN.
- (8Z,11Z,14Z,17Z)-eicosatetraenoyl-CoA + AMP + PPi ⇌ ATP + CoA + omega-3-arachidonic acid in the cytosol. MAR00357 (EC 6.2.1.3), encoded by ACSL4 or ACSBG1 or ACSL3 or ACSBG2 or SLC27A2 or ACSL1 or ACSL6 or ACSL5 or MEIKIN.
- (5Z,8Z,11Z,14Z,17Z)-eicosapentaenoyl-CoA + AMP + PPi ⇌ ATP + CoA + EPA in the cytosol. MAR00361 (EC 6.2.1.3), encoded by ACSL4 or ACSBG1 or ACSL3 or ACSBG2 or SLC27A2 or ACSL1 or ACSL6 or ACSL5 or MEIKIN. PMID 10479480, 9784915, 10479480, 9784915.
- (7Z,10Z,13Z,16Z,19Z)-docosapentaenoyl-CoA + AMP + PPi ⇌ ATP + CoA + DPA in the cytosol. MAR00365 (EC 6.2.1.3), encoded by ACSL4 or ACSBG1 or ACSL3 or ACSBG2 or SLC27A2 or ACSL1 or ACSL6 or ACSL5 or MEIKIN.
- (9Z,12Z,15Z,18Z,21Z)-TPA + ATP + CoA ⇌ (9Z,12Z,15Z,18Z,21Z)-tetracosapentaenoyl-CoA + AMP + PPi in the cytosol. MAR00369 (EC 6.2.1.3), encoded by ACSL4 or ACSBG1 or ACSL3 or ACSBG2 or SLC27A2 or ACSL1 or ACSL6 or ACSL5 or MEIKIN.
- (6Z,9Z,12Z,15Z,18Z,21Z)-THA + ATP + CoA ⇌ (6Z,9Z,12Z,15Z,18Z,21Z)-tetracosahexaenoyl-CoA + AMP + PPi in the cytosol. MAR00373 (EC 6.2.1.3), encoded by ACSL4 or ACSBG1 or ACSL3 or ACSBG2 or SLC27A2 or ACSL1 or ACSL6 or ACSL5 or MEIKIN. PMID 9784915, 9784915.
- (4Z,7Z,10Z,13Z,16Z,19Z)-docosahexaenoyl-CoA + AMP + PPi ⇌ ATP + CoA + DHA in the cytosol. MAR00377 (EC 6.2.1.3), encoded by ACSL4 or ACSBG1 or ACSL3 or ACSBG2 or SLC27A2 or ACSL1 or ACSL6 or ACSL5 or MEIKIN.
- (11Z,14Z,17Z)-eicosatrienoic acid + ATP + CoA ⇌ (11Z,14Z,17Z)-eicosatrienoyl-CoA + AMP + PPi in the cytosol. MAR00381 (EC 6.2.1.3), encoded by ACSL4 or ACSBG1 or ACSL3 or ACSBG2 or SLC27A2 or ACSL1 or ACSL6 or ACSL5 or MEIKIN.
- 13,16,19-docosatrienoic acid + ATP + CoA ⇌ 13,16,19-docosatrienoyl-CoA + AMP + PPi in the cytosol. MAR00385 (EC 6.2.1.3), encoded by ACSL4 or ACSBG1 or ACSL3 or ACSBG2 or SLC27A2 or ACSL1 or ACSL6 or ACSL5 or MEIKIN.
- 10,13,16,19-docosatetraenoic acid + ATP + CoA ⇌ 10,13,16,19-docosatetraenoyl-CoA + AMP + PPi in the cytosol. MAR00389 (EC 6.2.1.3), encoded by ACSL4 or ACSBG1 or ACSL3 or ACSBG2 or SLC27A2 or ACSL1 or ACSL6 or ACSL5 or MEIKIN.
- 12,15,18,21-tetracosatetraenoic acid + ATP + CoA ⇌ 12,15,18,21-tetracosatetraenoyl-CoA + AMP + PPi in the cytosol. MAR00393 (EC 6.2.1.3), encoded by ACSL4 or ACSBG1 or ACSL3 or ACSBG2 or SLC27A2 or ACSL1 or ACSL6 or ACSL5 or MEIKIN.
- AMP + linoleoyl-CoA + PPi ⇌ ATP + CoA + linoleate in the cytosol. MAR00397 (EC 6.2.1.3), encoded by ACSL4 or ACSBG1 or ACSL3 or ACSBG2 or SLC27A2 or ACSL1 or ACSL6 or ACSL5 or MEIKIN. PMID 8584017.
- AMP + gamma-linolenoyl-CoA + PPi ⇌ ATP + CoA + gamma-linolenate in the cytosol. MAR00401 (EC 6.2.1.3), encoded by ACSL4 or ACSBG1 or ACSL3 or ACSBG2 or SLC27A2 or ACSL1 or ACSL6 or ACSL5 or MEIKIN. PMID 8584017.
- AMP + dihomo-gamma-linolenoyl-CoA + PPi ⇌ ATP + CoA + dihomo-gamma-linolenate in the cytosol. MAR00405 (EC 6.2.1.3), encoded by ACSL4 or ACSBG1 or ACSL3 or ACSBG2 or SLC27A2 or ACSL1 or ACSL6 or ACSL5 or MEIKIN.
- AMP + arachidonyl-CoA + PPi ⇌ arachidonate + ATP + CoA in the cytosol. MAR00409 (EC 6.2.1.3), encoded by ACSL4 or ACSBG1 or ACSL3 or ACSBG2 or SLC27A2 or ACSL1 or ACSL6 or ACSL5 or MEIKIN. PMID 8584017, 12525535, 11889465.
- (7Z,10Z,13Z,16Z)-docosatetraenoyl-CoA + AMP + PPi ⇌ adrenic acid + ATP + CoA in the cytosol. MAR00413 (EC 6.2.1.3), encoded by ACSL4 or ACSBG1 or ACSL3 or ACSBG2 or SLC27A2 or ACSL1 or ACSL6 or ACSL5 or MEIKIN.
- (9Z,12Z,15Z,18Z)-TTA + ATP + CoA ⇌ (9Z,12Z,15Z,18Z)-tetracosatetraenoyl-CoA + AMP + PPi in the cytosol. MAR00417 (EC 6.2.1.3), encoded by ACSL4 or ACSBG1 or ACSL3 or ACSBG2 or SLC27A2 or ACSL1 or ACSL6 or ACSL5 or MEIKIN.
- (6Z,9Z,12Z,15Z,18Z)-TPA + ATP + CoA ⇌ (6Z,9Z,12Z,15Z,18Z)-tetracosapentaenoyl-CoA + AMP + PPi in the cytosol. MAR00421 (EC 6.2.1.3), encoded by ACSL4 or ACSBG1 or ACSL3 or ACSBG2 or SLC27A2 or ACSL1 or ACSL6 or ACSL5 or MEIKIN. PMID 10479480, 9784915, 10479480, 9784915.
- (4Z,7Z,10Z,13Z,16Z)-DPA + ATP + CoA ⇌ (4Z,7Z,10Z,13Z,16Z)-docosapentaenoyl-CoA + AMP + PPi in the cytosol. MAR00425 (EC 6.2.1.3), encoded by ACSL4 or ACSBG1 or ACSL3 or ACSBG2 or SLC27A2 or ACSL1 or ACSL6 or ACSL5 or MEIKIN.
- (11Z,14Z)-eicosadienoic acid + ATP + CoA ⇌ (11Z,14Z)-eicosadienoyl-CoA + AMP + PPi in the cytosol. MAR00429 (EC 6.2.1.3), encoded by ACSL4 or ACSBG1 or ACSL3 or ACSBG2 or SLC27A2 or ACSL1 or ACSL6 or ACSL5 or MEIKIN.
- (13Z,16Z)-docosadienoic acid + ATP + CoA ⇌ (13Z,16Z)-docosadienoyl-CoA + AMP + PPi in the cytosol. MAR00433 (EC 6.2.1.3), encoded by ACSL4 or ACSBG1 or ACSL3 or ACSBG2 or SLC27A2 or ACSL1 or ACSL6 or ACSL5 or MEIKIN.
- 10,13,16-docosatrienoyl-CoA + AMP + PPi ⇌ 10,13,16-docosatriynoic acid + ATP + CoA in the cytosol. MAR00437 (EC 6.2.1.3), encoded by ACSL4 or ACSBG1 or ACSL3 or ACSBG2 or SLC27A2 or ACSL1 or ACSL6 or ACSL5 or MEIKIN.

Genes: ACSM3, ACSM2B, ACSM1, ACSM5, ACSM2A, ACSM4, ACSL4, ACSBG1, ACSL3, ACSBG2, SLC27A2, ACSL1, ACSL6, ACSL5, MEIKIN, ACOT2, ACOT4

Subsystem: Fatty acid activation (cytosolic)